gapseq_com (YunliEricHsieh/IMIC): mevalonate pathway I
Organism: an organism or community that the file does not name
9 reactions and 13 genes.
The model file names no subsystems; reactions are grouped by the subsystem or pathway that their identifiers have in BiGG, VMH, KEGG or MetaCyc, so a group may be only a fragment of its pathway.

- 2 H+-c0 + HMG-CoA-c0 + 2 NADPH-c0 → Mevalonic acid-c0 + 2 NADP-c0 + CoA-c0 in the c 8. (R)-Mevalonate:NADP+ oxidoreductase (CoA acylating), encoded by HLX50_08000.
- Acetoacetyl-CoA-c0 + CoA-c0 → 2 Acetyl-CoA-c0 in the c 8. Acetyl-CoA:acetyl-CoA C-acetyltransferase, encoded by HLX50_12885.
- 2 Acetyl-CoA-c0 → Acetoacetyl-CoA-c0 + CoA-c0 in the c 8. Acetyl-CoA:acetyl-CoA C-acetyltransferase, encoded by HLX50_09790.
- 3-Oxohexanoyl-CoA-c0 + CoA-c0 → Acetyl-CoA-c0 + Butyryl-CoA-c0 in the c 8. butanoyl-CoA:acetyl-CoA C-butanoyltransferase, encoded by HLX50_04830.
- Acetyl-CoA-c0 + Butyryl-CoA-c0 → 3-Oxohexanoyl-CoA-c0 + CoA-c0 in the c 8. butanoyl-CoA:acetyl-CoA C-butanoyltransferase, encoded by HLX50_02140 or HLX50_04245 or HLX50_07185 or HLX50_08315 or HLX50_16200.
- Isopentenyldiphosphate-c0 → DMAPP-c0 in the c 8. Isopentenyl-diphosphate delta3-delta2-isomerase, encoded by HLX50_11720.
- DMAPP-c0 → Isopentenyldiphosphate-c0 in the c 8. Isopentenyl-diphosphate delta3-delta2-isomerase, encoded by HLX50_06850.
- Isopentenyl phosphate-c0 → DMAP-c0 in the c 8. Isopentenyl phosphate isomerase, encoded by HLX50_22365.
- DMAP-c0 → Isopentenyl phosphate-c0 in the c 8. Isopentenyl phosphate isomerase, encoded by HLX50_20660.

Genes: HLX50_09790, HLX50_11720, HLX50_02140, HLX50_04245, HLX50_07185, HLX50_08315, HLX50_16200, HLX50_08000, HLX50_22365, HLX50_12885, HLX50_06850, HLX50_04830, HLX50_20660